One subsystem of Lactobacillus rhamnosus strain Lrh45 (Tjmoutinho/Lactobacillus), a genome-scale metabolic model of Lacticaseibacillus rhamnosus: 4 reactions and 3 genes.
The model file names no subsystems; reactions are grouped by the subsystem or pathway that their identifiers have in BiGG, VMH, KEGG or MetaCyc, so a group may be only a fragment of its pathway.

- 2-Oxoglutarate + L-Isoleucine <=> L-Glutamate + 3MOP in the cytosol. L-Isoleucine:2-oxoglutarate aminotransferase (EC 2.6.1.42), encoded by 47715_._174_._peg_._1180 or 47715_._174_._peg_._3523.
- 2-Oxoglutarate + L-Valine <=> L-Glutamate + 3-Methyl-2-oxobutanoate in the cytosol. L-Valine:2-oxoglutarate aminotransferase (EC 2.6.1.42, 2.6.1.6), encoded by 47715_._174_._peg_._1180 or 47715_._174_._peg_._3523.
- 2-Oxoglutarate + L-Leucine <=> L-Glutamate + 4MOP in the cytosol. L-Leucine:2-oxoglutarate aminotransferase (EC 2.6.1.42, 2.6.1.6, 2.6.1.67), encoded by 47715_._174_._peg_._1180 or 47715_._174_._peg_._3523.
- Acetyl-CoA + Propionyl-CoA <=> CoA + 2-Methylacetoacetyl-CoA in the cytosol. acetyl-CoA:propanoyl-CoA 2-C-acetyltransferase (EC 2.3.1.16, 2.3.1.9), encoded by 47715_._174_._peg_._3689.

Genes: 47715_._174_._peg_._1180, 47715_._174_._peg_._3523, 47715_._174_._peg_._3689

Subsystem: Valine, leucine and isoleucine degradation